iEKO11_1354 (pascalaldo/bigg_models_data): Valine, Leucine, and Isoleucine Metabolism
Organism: an organism or community that the file does not name
16 reactions and 15 genes.

1. dihydroxy-acid dehydratase (2,3-dihydroxy-3-methylbutanoate), EC 4.2.1.9
   (R)-2,3-Dihydroxy-3-methylbutanoate -> H2O + 3-Methyl-2-oxobutanoate  (cytosol)
   Genes: EKO11_4585

2. 2-isopropylmalate synthase, EC 2.3.3.13
   H2O + 3-Methyl-2-oxobutanoate + Acetyl-CoA -> 3-Carboxy-3-hydroxy-4-methylpentanoate + H+ + Coenzyme A  (cytosol)
   Genes: EKO11_3839

3. 2-isopropylmalate hydratase, EC 4.2.1.33
   H2O + 2-Isopropylmaleate <-> 3-Carboxy-3-hydroxy-4-methylpentanoate  (cytosol)
   Genes: EKO11_3842 and EKO11_3841

4. valine transaminase, EC 2.6.1.42, 2.6.1.6
   L-Valine + 2-Oxoglutarate <-> 3-Methyl-2-oxobutanoate + L-Glutamate  (cytosol)
   Genes: EKO11_4586

5. Valine-pyruvate aminotransferase, EC 2.6.1.66
   L-Alanine + 3-Methyl-2-oxobutanoate <-> L-Valine + Pyruvate  (cytosol)
   Genes: EKO11_0154

6. 2-aceto-2-hydroxybutanoate synthase, EC 2.2.1.6
   2-Oxobutanoate + H+ + Pyruvate -> (S)-2-Aceto-2-hydroxybutanoate + CO2  (cytosol)
   Genes: (EKO11_0033 and EKO11_0032) or (EKO11_3837 and EKO11_3836)

7. ketol-acid reductoisomerase (2-Acetolactate), EC 1.1.1.86
   (S)-2-Aceto-2-hydroxybutanoate + H+ + Nicotinamide adenine dinucleotide phosphate - reduced <-> (R)-2,3-Dihydroxy-3-methylpentanoate + Nicotinamide adenine dinucleotide phosphate  (cytosol)
   Genes: EKO11_4582

8. Dihydroxy-acid dehydratase (2,3-dihydroxy-3-methylpentanoate), EC 4.2.1.9
   (R)-2,3-Dihydroxy-3-methylpentanoate -> H2O + (S)-3-Methyl-2-oxopentanoate  (cytosol)
   Genes: EKO11_4585

9. isoleucine transaminase, EC 2.6.1.42
   L-Isoleucine + 2-Oxoglutarate <-> L-Glutamate + (S)-3-Methyl-2-oxopentanoate  (cytosol)
   Genes: EKO11_4586

10. leucine transaminase (irreversible), EC 2.6.1.42, 2.6.1.6, 2.6.1.67
   L-Glutamate + 4-Methyl-2-oxopentanoate -> L-Leucine + 2-Oxoglutarate  (cytosol)
   Genes: EKO11_4586 or EKO11_4267

11. acetolactate synthase, EC 2.2.1.6
   H+ + 2 Pyruvate -> CO2 + (S)-2-Acetolactate  (cytosol)
   Genes: (EKO11_0033 and EKO11_0032) or (EKO11_3837 and EKO11_3836)

12. ketol-acid reductoisomerase (2,3-dihydroxy-3-methylbutanoate), EC 1.1.1.383, 1.1.1.86
   Nicotinamide adenine dinucleotide phosphate + (R)-2,3-Dihydroxy-3-methylbutanoate <-> H+ + Nicotinamide adenine dinucleotide phosphate - reduced + (S)-2-Acetolactate  (cytosol)
   Genes: EKO11_4582

13. 3-isopropylmalate dehydrogenase, EC 1.1.1.85
   3-Carboxy-2-hydroxy-4-methylpentanoate + Nicotinamide adenine dinucleotide -> H+ + Nicotinamide adenine dinucleotide - reduced + 3-Carboxy-4-methyl-2-oxopentanoate  (cytosol)
   Genes: EKO11_3840

14. 2-Oxo-4-methyl-3-carboxypentanoate decarboxylation, EC 1.1.1.85
   H+ + 3-Carboxy-4-methyl-2-oxopentanoate -> CO2 + 4-Methyl-2-oxopentanoate  (cytosol)
   Genes: none (spontaneous)

15. 3-isopropylmalate dehydratase, EC 4.2.1.33
   3-Carboxy-2-hydroxy-4-methylpentanoate <-> H2O + 2-Isopropylmaleate  (cytosol)
   Genes: EKO11_3842 and EKO11_3841

16. L-threonine deaminase, EC 4.3.1.19
   L-Threonine -> 2-Oxobutanoate + Ammonium  (cytosol)
   Genes: EKO11_0600 or EKO11_4584

Genes: EKO11_0033, EKO11_0032, EKO11_3837, EKO11_3836, EKO11_4585, EKO11_4586, EKO11_3840, EKO11_3842, EKO11_3841, EKO11_3839, EKO11_4582, EKO11_4267, EKO11_0600, EKO11_4584, EKO11_0154